Pathway: Metabolic pathways - Drosophila pseudoobscura (part 5 of 10)
KEGG pathway dpo01100
Organism: Drosophila pseudoobscura (Eukaryotes > Animals > Insects > Diptera)
The steps and any description are KEGG's general ones. This genome's genes are matched to them by orthology.

Keratan sulfate degradation (module M00079, partly present):
* Alternative to steps 4-5: (Gal)1 (GlcNAc)2 (S)2 <=> (Gal)1 (GlcNAc)1 (S)1. G13073 + H2O <=> G01391 + N-Acetyl-D-glucosamine 6-sulfate (R07810, EC 3.2.1.52). Catalysed by hexosaminidase: Hexo1, Hexo2, 6901564.

Lipoic acid biosynthesis, plants and bacteria, octanoyl-ACP => dihydrolipoyl-E2/H (module M00881, partly present):
Step 1: Octanoyl-[acp] <=> [Lipoyl-carrier protein E2]-N6-octanoyl-L-lysine. Octanoyl-[acp] + Lipoyl-carrier protein E2 <=> [Lipoyl-carrier protein E2]-N6-octanoyl-L-lysine + Acyl-carrier protein (R12427, EC 2.3.1.181). Catalysed by lipoyltransferase 1: Lipt1.
Step 2: [Lipoyl-carrier protein E2]-N6-octanoyl-L-lysine <=> Enzyme N6-(dihydrolipoyl)lysine. [Lipoyl-carrier protein E2]-N6-octanoyl-L-lysine + [Fe-S] cluster scaffold protein carrying a [4Fe-4S]2+ cluster + 2 S-Adenosyl-L-methionine + 2 Reduced [2Fe-2S] ferredoxin + 8 H+ <=> Enzyme N6-(dihydrolipoyl)lysine + [Fe-S] cluster scaffold protein + 2 Hydrogen sulfide + 4 Fe2+ + 2 L-Methionine + 2 5'-Deoxyadenosine + 2 Oxidized [2Fe-2S] ferredoxin (R12423, EC 2.8.1.8). Catalysed by lipoyl synthase: Las.
Step 3: From the substrate of step 1: Octanoyl-[acp] <=> [Glycine cleavage system H]-N6-octanoyl-L-lysine. Reaction R12428 (Lipt2), as in step 1 of module M00883.
Step 4: [Glycine cleavage system H]-N6-octanoyl-L-lysine <=> Dihydrolipoylprotein. Reaction R12424 (Las), as in step 2 of module M00883.

Ornithine-ammonia cycle (module M00978, partly present):
Step 1: Ammonia <=> L-Glutamine. ATP + L-Glutamate + Ammonia <=> ADP + Orthophosphate + L-Glutamine (R00253, EC 6.3.1.2). Catalysed by glutamine synthetase: Gs1 (117183175), Gs2 (4814594).
Step 2: L-Glutamine <=> Carbamoyl phosphate. Reaction R00575 (r), as in step 1 of module M00051.
Step 3: Carbamoyl phosphate <=> L-Citrulline. Reaction R01398. No gene is listed for this step.
Step 4: L-Citrulline <=> N-(L-Arginino)succinate. ATP + L-Citrulline + L-Aspartate <=> AMP + Diphosphate + N-(L-Arginino)succinate (R01954, EC 6.3.4.5). Catalysed by argininosuccinate synthase: Ass (4802277).
Step 5: N-(L-Arginino)succinate <=> L-Arginine. N-(L-Arginino)succinate <=> Fumarate + L-Arginine (R01086, EC 4.3.2.1). Catalysed by argininosuccinate lyase: Argl (4816188).
Step 6: L-Arginine <=> CO2 + Ammonia. Reaction R13308. No gene is listed for this step.

Melatonin biosynthesis, animals, tryptophan => serotonin => melatonin (module M00037, partly present):
Step 1: L-Tryptophan <=> 5-Hydroxy-L-tryptophan. Tetrahydrobiopterin + L-Tryptophan + Oxygen <=> 5-Hydroxy-L-tryptophan + Dihydrobiopterin + H2O (R01814, EC 1.14.16.4). Catalysed by tryptophan 5-monooxygenase: Trhn (4812462).
Step 2: 5-Hydroxy-L-tryptophan <=> Serotonin. 5-Hydroxy-L-tryptophan <=> Serotonin + CO2 (R02701, EC 4.1.1.28). Catalysed by aromatic-L-amino-acid/L-tryptophan decarboxylase: Ddc.
Step 3: Serotonin <=> N-Acetylserotonin. Acetyl-CoA + Serotonin <=> CoA + N-Acetylserotonin (R02911, EC 2.3.1.87). Catalysed by arylalkylamine N-acetyltransferase: speck (4804331).
Step 4: N-Acetylserotonin <=> Melatonin. Reaction R03130. No gene is listed for this step.

Galactose degradation, Leloir pathway, galactose => alpha-D-glucose-1P (module M00632, partly present):
Step 1: D-Galactose <=> alpha-D-Galactose (R10619, EC 5.1.3.3). Catalysed by aldose 1-epimerase: 4812826, 4812832, 4813658, 6901415.
Step 2: alpha-D-Galactose <=> alpha-D-Galactose 1-phosphate. Reaction R01092. No gene is listed for this step.
Step 3: alpha-D-Galactose 1-phosphate + UDP-glucose <=> UDP-alpha-D-galactose + D-Glucose 1-phosphate. UDP-glucose + alpha-D-Galactose 1-phosphate <=> D-Glucose 1-phosphate + UDP-alpha-D-galactose (R00955, EC 2.7.7.12). Catalysed by UDPglucose--hexose-1-phosphate uridylyltransferase: Galt (4816204).
Step 4: UDP-alpha-D-galactose <=> UDP-glucose. UDP-glucose <=> UDP-alpha-D-galactose (R00291, EC 5.1.3.2). Catalysed by UDP-glucose 4-epimerase: Gale (4812247).

Dermatan sulfate degradation (module M00076, partly present):
Step 1: Dermatan sulfate <=> (GalNAc)2 (GlcA)1 (LIdoA)1 (S)3. Reaction R07820. No gene is listed for this step.
Step 2: (GalNAc)2 (GlcA)1 (LIdoA)1 (S)3 <=> (GalNAc)2 (GlcA)1 (LIdoA)1 (S)2. G13041 + H2O <=> G13042 + Sulfate (R07821, EC 3.1.6.13). Catalysed by iduronate 2-sulfatase: Ids.
Step 3: (GalNAc)2 (GlcA)1 (LIdoA)1 (S)2 <=> (GalNAc)2 (GlcA)1 (S)2. G13042 + H2O <=> G12336 + L-Iduronic acid (R07822, EC 3.2.1.76). Catalysed by L-iduronidase: Idua.
Step 4: (GalNAc)2 (GlcA)1 (S)2 <=> (GalNAc)2 (GlcA)1 (S)1. G12336 + H2O <=> G13043 + Sulfate (R07823, EC 3.1.6.12). Catalysed by arylsulfatase B: 4803380, 6900794.
Step 5: (GalNAc)2 (GlcA)1 (S)1 <=> DWA-2. Reaction R07824. No gene is listed for this step.

CMP-Neu5Ac/Neu5Gc biosynthesis, animals, UDP-GlcNAc => CMP-Neu5Ac => CMP-Neu5Gc (module M00955, partly present):
Step 1: UDP-N-acetyl-alpha-D-glucosamine <=> N-Acetyl-D-mannosamine. Reaction R00414. No gene is listed for this step.
Step 2: N-Acetyl-D-mannosamine <=> N-Acetyl-D-mannosamine 6-phosphate. Reaction R02705. No gene is listed for this step.
Step 3: N-Acetyl-D-mannosamine 6-phosphate <=> N-Acetylneuraminate 9-phosphate. N-Acetylneuraminate 9-phosphate + Orthophosphate <=> N-Acetyl-D-mannosamine 6-phosphate + Phosphoenolpyruvate + H2O (R04435, EC 2.5.1.56, 2.5.1.57). Catalysed by sialic acid synthase: NANS (4800832).
Step 4: N-Acetylneuraminate 9-phosphate <=> N-Acetylneuraminate. N-Acetylneuraminate 9-phosphate + H2O <=> N-Acetylneuraminate + Orthophosphate (R01805, EC 3.1.3.29). Catalysed by N-acylneuraminate-9-phosphatase: 4814309.
Step 5: N-Acetylneuraminate <=> CMP-N-acetylneuraminate. CTP + N-Acetylneuraminate <=> Diphosphate + CMP-N-acetylneuraminate (R01117, EC 2.7.7.43). Catalysed by N-acylneuraminate/3-deoxy-D-glycero-D-galacto-nononate cytidylyltransferase: Csas (6900890).
Step 6: CMP-N-acetylneuraminate <=> CMP-N-glycoloylneuraminate. Reaction R01115. No gene is listed for this step.

C19-Steroid hormone biosynthesis, pregnenolone => testosterone => dihydrotestosterone (module M00976, partly present):
Step 1: Pregnenolone <=> 17alpha-Hydroxypregnenolone. Reaction R03783. No gene is listed for this step.
Step 2: 17alpha-Hydroxypregnenolone <=> Dehydroepiandrosterone. Reaction R08517. No gene is listed for this step.
Step 3: Dehydroepiandrosterone <=> Androstenedione. Dehydroepiandrosterone + NAD+ <=> Androstenedione + NADH + H+ (R01837, EC 1.1.1.145, 5.3.3.1). Catalysed by 3beta-hydroxy-Delta5-steroid dehydrogenase / steroid Delta-isomerase: 4813984.
Step 4: Androstenedione <=> Testosterone. Testosterone + NAD+ <=> Androstenedione + NADH + H+ (R01836, EC 1.1.1.239). Catalysed by 17beta-estradiol 17-dehydrogenase / 3alpha(17beta)-hydroxysteroid dehydrogenase (NAD+) / 3-oxoacyl-[acyl-carrier protein] reductase alpha subunit: 4815300.
Step 5: Testosterone <=> Dihydrotestosterone. Dihydrotestosterone + NADP+ <=> Testosterone + NADPH + H+ (R02497, EC 1.3.1.22). Catalysed by 3-oxo-5-alpha-steroid 4-dehydrogenase 3 / polyprenol reductase: 4817473.

Inositol phosphate metabolism, Ins(1,3,4)P3 => phytate (module M00132, partly present):
Step 1: 1D-myo-Inositol 1,3,4-trisphosphate <=> 1D-myo-Inositol 1,3,4,6-tetrakisphosphate. Reaction R03429. No gene is listed for this step.
Step 2: 1D-myo-Inositol 1,3,4,6-tetrakisphosphate <=> 1D-myo-Inositol 1,3,4,5,6-pentakisphosphate. ATP + 1D-myo-Inositol 1,3,4,6-tetrakisphosphate <=> ADP + 1D-myo-Inositol 1,3,4,5,6-pentakisphosphate (R03478, EC 2.7.1.140). Catalysed by inositol-polyphosphate multikinase: Ipk2 (4817122).
Step 3: 1D-myo-Inositol 1,3,4,5,6-pentakisphosphate <=> Phytic acid. Phytic acid + ADP <=> 1D-myo-Inositol 1,3,4,5,6-pentakisphosphate + ATP (R05202, EC 2.7.1.158). Catalysed by inositol-pentakisphosphate 2-kinase: Ipk1 (4804406).

Sulfoglycolipids biosynthesis, ceramide/1-alkyl-2-acylglycerol => sulfatide/seminolipid (module M00067, partly present):
Step 1: N-Acylsphingosine <=> Galactosylceramide. UDP-alpha-D-galactose + N-Acylsphingosine <=> UDP + Galactosylceramide (R01500, EC 2.4.1.47). Catalysed by ceramide galactosyltransferase: Ugt50B3 (6898026).
Step 2: Galactosylceramide <=> Sulfatide. Reaction R04017. No gene is listed for this step.
Step 3: New starting compound: 1-Alkyl-2-acylglycerol <=> Galactosyl-1-alkyl-2-acylglycerol. 1-Alkyl-2-acylglycerol + UDP-alpha-D-galactose <=> Galactosyl-1-alkyl-2-acylglycerol + UDP (R10804, EC 2.4.1.47). Catalysed by ceramide galactosyltransferase: Ugt50B3.
Step 4: Galactosyl-1-alkyl-2-acylglycerol <=> Seminolipid. Reaction R10805. No gene is listed for this step.

Phosphatidylcholine (PC) biosynthesis, choline => PC (module M00090, partly present):
Step 1: Choline <=> Choline phosphate. ATP + Choline <=> ADP + Choline phosphate (R01021, EC 2.7.1.32). Catalysed by choline/ethanolamine kinase: 4817935.
Step 2: Choline phosphate <=> CDP-choline. CTP + Choline phosphate <=> Diphosphate + CDP-choline (R01890, EC 2.7.7.15). Catalysed by choline-phosphate cytidylyltransferase: 4813441, Pcyt2 (6900562), 6900864.
Step 3: CDP-choline <=> Phosphatidylcholine. Reaction R01321. No gene is listed for this step.

Phosphatidylethanolamine (PE) biosynthesis, PA => PS => PE (module M00093, partly present):
Step 1: Phosphatidate <=> CDP-diacylglycerol. CTP + Phosphatidate <=> Diphosphate + CDP-diacylglycerol (R01799, EC 2.7.7.41). Catalysed by phosphatidate cytidylyltransferase: Cds (4814164).
Step 2: CDP-diacylglycerol <=> Phosphatidylserine. Reaction R01800. No gene is listed for this step.
Step 3: Phosphatidylserine <=> Phosphatidylethanolamine. Phosphatidylserine <=> Phosphatidylethanolamine + CO2 (R02055, EC 4.1.1.65). Catalysed by phosphatidylserine decarboxylase: Pisd (4801761).

Further reactions:
* (25R)-3alpha,7alpha,12alpha-Trihydroxy-5beta-cholestan-26-oyl-CoA <=> (25S)-3alpha,7alpha,12alpha-Trihydroxy-5beta-cholestan-26-oyl-CoA (R08734, EC 5.1.99.4). Catalysed by alpha-methylacyl-CoA racemase: Amacr (4817280).
* (25R)-3alpha,7alpha-Dihydroxy-5beta-cholestanoyl-CoA <=> (25S)-3alpha,7alpha-Dihydroxy-5beta-cholestanoyl-CoA (R08739, EC 5.1.99.4). Catalysed by alpha-methylacyl-CoA racemase: Amacr.
* 4,4-Dimethyl-5alpha-cholesta-8,14,24-trien-3beta-ol <=> 14-Demethyllanosterol. 14-Demethyllanosterol + NADP+ <=> 4,4-Dimethyl-5alpha-cholesta-8,14,24-trien-3beta-ol + NADPH + H+ (R05639, EC 1.3.1.70). Catalysed by Delta14-sterol reductase (lamin-B receptor): LBR (4805241).
* OPC8-CoA <=> trans-2-Enoyl-OPC8-CoA. OPC8-CoA + FAD <=> trans-2-Enoyl-OPC8-CoA + FADH2 (R07888, EC 1.3.3.6). Catalysed by acyl-CoA oxidase: ACOX1, Acox57D-d, 4816031, Acox3, 4816597, Acox57D-p.
* OPC6-CoA <=> trans-2-Enoyl-OPC6-CoA. OPC6-CoA + FAD <=> trans-2-Enoyl-OPC6-CoA + FADH2 (R07892, EC 1.3.3.6). Catalysed by acyl-CoA oxidase: ACOX1, Acox57D-d, 4816031, Acox3, 4816597, Acox57D-p.
* OPC4-CoA <=> trans-2-Enoyl-OPC4-CoA. OPC4-CoA + FAD <=> trans-2-Enoyl-OPC4-CoA + FADH2 (R07896, EC 1.3.3.6). Catalysed by acyl-CoA oxidase: ACOX1, Acox57D-d, 4816031, Acox3, 4816597, Acox57D-p.
* 4-Coumarate <=> p-Coumaroyl-CoA. ATP + 4-Coumarate + CoA <=> AMP + Diphosphate + p-Coumaroyl-CoA (R01616, EC 6.2.1.12). Catalysed by 4-coumarate--CoA ligase: 4801778, 4803281, pdgy (4815557), 6897630, 6897633.
* Pyruvate <=> Oxaloacetate. ATP + Pyruvate + HCO3- <=> ADP + Orthophosphate + Oxaloacetate (R00344, EC 6.4.1.1). Catalysed by pyruvate carboxylase: PCB (4805429).
* Citrate <=> Acetyl-CoA. ATP + Citrate + CoA <=> ADP + Orthophosphate + Acetyl-CoA + Oxaloacetate (R00352, EC 2.3.3.8). Catalysed by ATP citrate (pro-S)-lyase: ATPCL (4805659).
* 2-Oxoglutarate <=> L-Glutamate. L-Glutamate + NADP+ + H2O <=> 2-Oxoglutarate + Ammonia + NADPH + H+ (R00248, EC 1.4.1.3). Catalysed by glutamate dehydrogenase (NAD(P)+): bb8 (4801220), Gdh (4801742), 6900638.
* D-Erythrose 4-phosphate + Glycerone phosphate <=> Sedoheptulose 1,7-bisphosphate. Sedoheptulose 1,7-bisphosphate <=> Glycerone phosphate + D-Erythrose 4-phosphate (R01829, EC 4.1.2.13). Catalysed by fructose-bisphosphate aldolase, class I: 4802179, Ald1.
* 3-Methyl-2-oxobutanoic acid <=> L-Valine. L-Valine + 2-Oxoglutarate <=> 3-Methyl-2-oxobutanoic acid + L-Glutamate (R01214, EC 2.6.1.42). Catalysed by branched-chain amino acid aminotransferase: Bcat.
* (S)-3-Methyl-2-oxopentanoic acid <=> L-Isoleucine. L-Isoleucine + 2-Oxoglutarate <=> (S)-3-Methyl-2-oxopentanoic acid + L-Glutamate (R02199, EC 2.6.1.42). Catalysed by branched-chain amino acid aminotransferase: Bcat.
* Dolichyl phosphate D-mannose + [Protein]-L-serine <=> (Man)1 (Ser/Thr)1. Dolichyl phosphate D-mannose + [Protein]-L-serine <=> Dolichyl phosphate + G13027 (R07620, EC 2.4.1.109). Catalysed by dolichyl-phosphate-mannose-protein mannosyltransferase: rt (4813592), tw (4815847).
* (GalNAc)1 (GlcNAc)1 (Man)1 (Rib-ol)1 (P)2 (Ser/Thr)1 <=> (GalNAc)1 (GlcNAc)1 (Man)1 (Rib-ol)2 (P)3 (Ser/Thr)1. G13093 + CDP-ribitol <=> G13094 + CMP (R12295, EC 2.7.8.-). Catalysed by fukutin-related protein: 4805506.
* (GalNAc)1 (GlcNAc)1 (Man)1 (Rib-ol)2 (Xyl)1 (P)3 (Ser/Thr)1 <=> (GalNAc)1 (GlcA)1 (GlcNAc)1 (Man)1 (Rib-ol)2 (Xyl)1 (P)3 (Ser/Thr)1. G13095 + UDP-D-glucuronate <=> G13096 + UDP (R12296, EC 2.4.1.-). Catalysed by beta-1,4-glucuronyltransferase 1: 4804325, 6902585.
* D-Glycerate <=> 2-Phospho-D-glycerate. D-Glycerate + ATP <=> 2-Phospho-D-glycerate + ADP (R08572, EC 2.7.1.165). Catalysed by glycerate 2-kinase: 4816275.
* L-Glutamate <=> L-Glutamyl-tRNA(Glu). tRNA(Glu) + L-Glutamate + ATP <=> L-Glutamyl-tRNA(Glu) + Diphosphate + AMP (R05578, EC 6.1.1.17). Catalysed by glutamyl-tRNA synthetase: GluRS-m (4812613); bifunctional glutamyl/prolyl-tRNA synthetase: GluProRS (4801744).
* Malonyl-[acp] methyl ester <=> 3-Ketoglutaryl-[acp] methyl ester. Malonyl-[acp] methyl ester + Malonyl-[acyl-carrier protein] <=> 3-Ketoglutaryl-[acp] methyl ester + CO2 + Acyl-carrier protein (R10115, EC 2.3.1.179). Catalysed by 3-oxoacyl-[acyl-carrier-protein] synthase II: 6897174.
* Glutaryl-[acp] methyl ester <=> 3-Ketopimeloyl-[acp] methyl ester. Glutaryl-[acp] methyl ester + Malonyl-[acyl-carrier protein] <=> 3-Ketopimeloyl-[acp] methyl ester + CO2 + Acyl-carrier protein (R10119, EC 2.3.1.179). Catalysed by 3-oxoacyl-[acyl-carrier-protein] synthase II: 6897174.
* Uridine <=> alpha-D-Ribose 1-phosphate. Uridine + Orthophosphate <=> Uracil + alpha-D-Ribose 1-phosphate (R01876, EC 2.4.2.3). Catalysed by uridine phosphorylase: 117184843, 4800734, 6896895, 6896976, 6900363.
* Riboflavin <=> FMN. ATP + Riboflavin <=> ADP + FMN (R00549, EC 2.7.1.26). Catalysed by riboflavin kinase: Rfk (4802994).
* FMN <=> FAD. ATP + FMN <=> Diphosphate + FAD (R00161, EC 2.7.7.2). Catalysed by FAD synthetase: Flad1 (4814266).
* 5-Methoxy-2-methyl-3-(all-trans-polyprenyl)benzene-1,4-diol <=> 3-Demethylubiquinol. 5-Methoxy-2-methyl-3-(all-trans-polyprenyl)benzene-1,4-diol + Reduced acceptor + Oxygen <=> 3-Demethylubiquinol + Acceptor + H2O (R12067, EC 1.14.99.60). Catalysed by 3-demethoxyubiquinol 3-hydroxylase: Coq7.
* L-Cystathionine <=> L-Homocysteine. L-Cystathionine + H2O <=> L-Homocysteine + Ammonia + Pyruvate (R01286, EC 4.4.1.13). Catalysed by kynurenine---oxoglutarate transaminase / cysteine-S-conjugate beta-lyase / glutamine---phenylpyruvate transaminase: Kyat (4802800).
* 5-Carboxy-2-pentenoyl-CoA <=> (3S)-3-Hydroxyadipyl-CoA. 5-Carboxy-2-pentenoyl-CoA + H2O <=> (3S)-3-Hydroxyadipyl-CoA (R06942, EC 4.2.1.17). Catalysed by enoyl-CoA hydratase: Echs1; enoyl-CoA hydratase / long-chain 3-hydroxyacyl-CoA dehydrogenase: Mtpalpha.
* D-Fructose 6-phosphate <=> D-Mannose 6-phosphate. D-Mannose 6-phosphate <=> D-Fructose 6-phosphate (R00772, EC 5.3.1.8). Catalysed by mannose-6-phosphate isomerase: Mpi (4801512).
* Oxaloacetate <=> L-Aspartate. L-Aspartate + 2-Oxoglutarate <=> Oxaloacetate + L-Glutamate (R00355, EC 2.6.1.1). Catalysed by aspartate aminotransferase, cytoplasmic: Got1, 6903075; aspartate aminotransferase, mitochondrial: Got2.
* Pyruvate <=> L-Alanine. L-Alanine + 2-Oxoglutarate <=> Pyruvate + L-Glutamate (R00258, EC 2.6.1.2). Catalysed by alanine transaminase: 6902153.
* 7,8-Dihydroneopterin 3'-triphosphate <=> 6-Carboxy-5,6,7,8-tetrahydropterin. 7,8-Dihydroneopterin 3'-triphosphate + H2O <=> 6-Carboxy-5,6,7,8-tetrahydropterin + Acetaldehyde + Triphosphate (R09959, EC 4.1.2.50). Catalysed by 6-pyruvoyltetrahydropterin/6-carboxytetrahydropterin synthase: pr.
* Acetate <=> Acetyl-CoA. ATP + Acetate + CoA <=> AMP + Diphosphate + Acetyl-CoA (R00235, EC 6.2.1.1). Catalysed by acetyl-CoA synthetase: AcCoAS (4813796).
* L-Gulonate <=> L-Gulono-1,4-lactone. L-Gulono-1,4-lactone + H2O <=> L-Gulonate (R02933, EC 3.1.1.17). Catalysed by gluconolactonase: regucalcin (4815330).
* 2-Oxo-3-hydroxy-4-phosphobutanoate <=> O-Phospho-4-hydroxy-L-threonine. O-Phospho-4-hydroxy-L-threonine + 2-Oxoglutarate <=> 2-Oxo-3-hydroxy-4-phosphobutanoate + L-Glutamate (R05085, EC 2.6.1.52). Catalysed by phosphoserine aminotransferase: 4800458.
* Pyridoxine phosphate <=> Pyridoxal phosphate. Pyridoxine phosphate + Oxygen <=> Hydrogen peroxide + Pyridoxal phosphate (R00278, EC 1.4.3.5). Catalysed by pyridoxamine 5'-phosphate oxidase: 4802984, 4815086, sgll (6897878).
* Thiamin monophosphate <=> Thiamine. Thiamin monophosphate + H2O <=> Thiamine + Orthophosphate (R02135, EC 3.1.3.1, 3.1.3.2). Catalysed by alkaline phosphatase: Alp4, phu, Alp5, 4805224, Alp7, Alp6, Alp9, Alp10, Alp11, Alp1; low molecular weight phosphotyrosine protein phosphatase: 4801300, Argp (4801301).
* Thiamine <=> Thiamin diphosphate. ATP + Thiamine <=> AMP + Thiamin diphosphate (R00619, EC 2.7.6.2). Catalysed by thiamine pyrophosphokinase: 4802841.
* L-Tryptophan <=> Tryptamine. L-Tryptophan <=> Tryptamine + CO2 (R00685, EC 4.1.1.105, 4.1.1.28). Catalysed by aromatic-L-amino-acid/L-tryptophan decarboxylase: Ddc.
* 17alpha-Hydroxypregnenolone <=> 17alpha-Hydroxyprogesterone. 17alpha-Hydroxypregnenolone + NAD+ <=> 17alpha-Hydroxyprogesterone + NADH + H+ (R03327, EC 1.1.1.145, 5.3.3.1). Catalysed by 3beta-hydroxy-Delta5-steroid dehydrogenase / steroid Delta-isomerase: 4813984.
* Pregnenolone <=> Progesterone. Pregnenolone + NAD+ <=> Progesterone + NADH + H+ (R02216, EC 1.1.1.145, 5.3.3.1). Catalysed by 3beta-hydroxy-Delta5-steroid dehydrogenase / steroid Delta-isomerase: 4813984.
* [Protein]-L-serine + UDP-N-acetyl-D-galactosamine <=> Tn antigen. UDP-N-acetyl-D-galactosamine + [Protein]-L-serine <=> UDP + Tn antigen (R05907, EC 2.4.1.41). Catalysed by polypeptide N-acetylgalactosaminyltransferase: Pgant3 (4803469), Pgant1 (4804864), Pgant6 (4812047), Pgant7 (4814237), Pgant35A (4816770), Pgant4 (4817245), Pgant5 (4817341), Pgant2 (4817480), 6896836, Pgant9 (6899100), 6902973.
* Tn antigen <=> Thomsen-Friedenreich antigen. UDP-D-galactose + Tn antigen <=> UDP + Thomsen-Friedenreich antigen (R05908, EC 2.4.1.122). Catalysed by glycoprotein-N-acetylgalactosamine 3-beta-galactosyltransferase: 26532010, tgy (4814702), C1GalTA (4816132), 6900337, 6900615, 6902654, 6902660, 6902661.
* L-Threonine <=> 2-Oxobutanoate. L-Threonine <=> 2-Oxobutanoate + Ammonia (R00996, EC 4.3.1.19). Catalysed by threonine dehydratase: Srr (4800603).
* L-Cystathionine <=> L-Cysteine. L-Cystathionine + H2O <=> L-Cysteine + Ammonia + 2-Oxobutanoate (R01001, EC 4.4.1.1). Catalysed by cystathionine gamma-lyase: Cth (6899855).
* L-Tyrosine <=> Tyramine. L-Tyrosine <=> Tyramine + CO2 (R00736, EC 4.1.1.28). Catalysed by aromatic-L-amino-acid/L-tryptophan decarboxylase: Ddc.
* (2R)-3-Sulfolactate <=> 3-Sulfopyruvate. (2R)-3-Sulfolactate + NAD+ <=> 3-Sulfopyruvate + NADH + H+ (R07136, EC 1.1.1.37). Catalysed by malate dehydrogenase: Mdh1; malate dehydrogenase: Mdh2, 4813462, 4813696, 6898414, 6902316, 6902317.
* N-Acetylornithine <=> L-Ornithine. N-Acetylornithine + H2O <=> Acetate + L-Ornithine (R00669, EC 3.5.1.14). Catalysed by aminoacylase: 4800580, 4800581, 6896822, 6896999, 6897000.
* L-Aspartate <=> beta-Alanine. L-Aspartate <=> beta-Alanine + CO2 (R00489, EC 4.1.1.11, 4.1.1.15). Catalysed by glutamate decarboxylase: Gad1; sulfinoalanine decarboxylase / aspartate 1-decarboxylase: 4813763, b (4816279).
* Acetoacetate <=> (R)-3-Hydroxybutanoate. (R)-3-Hydroxybutanoate + NAD+ <=> Acetoacetate + NADH + H+ (R01361, EC 1.1.1.30). Catalysed by 3-hydroxybutyrate dehydrogenase: 4815417.
* L-Serine <=> Pyruvate. L-Serine <=> Pyruvate + Ammonia (R00220, EC 4.3.1.19). Catalysed by threonine dehydratase: Srr.
* Spermine <=> 3-Aminopropanal. Spermine + Oxygen + H2O <=> Spermidine + 3-Aminopropanal + Hydrogen peroxide (R09076, EC 1.5.3.16). Catalysed by spermine oxidase: 4802021, 4805641, 4812871, 4813106, 4813251.
* 3-Aminopropanal <=> beta-Alanine. 3-Aminopropanal + NAD+ + H2O <=> beta-Alanine + NADH + H+ (R00904, EC 1.2.1.3). Catalysed by aldehyde dehydrogenase (NAD+): 4801126, 4818031, Aldh-III, 6903367; aldehyde dehydrogenase family 7 member A1: Aldh7A1.
* N-Acetyl-alpha-D-galactosamine 1-phosphate <=> UDP-N-acetyl-D-galactosamine. UTP + N-Acetyl-alpha-D-galactosamine 1-phosphate <=> Diphosphate + UDP-N-acetyl-D-galactosamine (R10183, EC 2.7.7.83). Catalysed by UDP-N-acetylglucosamine/UDP-N-acetylgalactosamine diphosphorylase: mmy.
* (S)-Malate <=> Pyruvate + CO2. (S)-Malate + NADP+ <=> Pyruvate + CO2 + NADPH + H+ (R00216, EC 1.1.1.40). Catalysed by malate dehydrogenase (oxaloacetate-decarboxylating)(NADP+): Men-b (4801148), Men (4801426), 4803791, 4803794, Menl-1 (6898246).
* Sulfate <=> Adenylyl sulfate. ATP + Sulfate <=> Diphosphate + Adenylyl sulfate (R00529, EC 2.7.7.4). Catalysed by 3'-phosphoadenosine 5'-phosphosulfate synthase: Papss (4813425).
* Adenylyl sulfate <=> 3'-Phosphoadenylyl sulfate. ATP + Adenylyl sulfate <=> ADP + 3'-Phosphoadenylyl sulfate (R00509, EC 2.7.1.25). Catalysed by 3'-phosphoadenosine 5'-phosphosulfate synthase: Papss.
* 2,5-Dioxopentanoate <=> 2-Oxoglutarate. 2,5-Dioxopentanoate + NADP+ + H2O <=> 2-Oxoglutarate + NADPH + H+ (R00264, EC 1.2.1.3). Catalysed by aldehyde dehydrogenase (NAD+): 4801126, 4818031, Aldh-III, 6903367.
* Phenylpyruvate <=> L-Phenylalanine. L-Phenylalanine + 2-Oxoglutarate <=> Phenylpyruvate + L-Glutamate (R00694, EC 2.6.1.1, 2.6.1.5). Catalysed by tyrosine aminotransferase: Tat; aspartate aminotransferase, cytoplasmic: Got1, 6903075; aspartate aminotransferase, mitochondrial: Got2.
* L-Glutamate 5-semialdehyde <=> L-Glutamate. L-Glutamate 5-semialdehyde + NADP+ + H2O <=> L-Glutamate + NADPH + H+ (R13148, EC 1.2.1.88). Catalysed by 1-pyrroline-5-carboxylate dehydrogenase: P5CDh2 (4800978), P5CDh1 (4812876).
* Sarcosine <=> Glycine. Sarcosine + Tetrahydrofolate + Electron-transferring flavoprotein <=> Glycine + 5,10-Methylenetetrahydrofolate + Reduced electron-transferring flavoprotein (R00611, EC 1.5.8.3). Catalysed by sarcosine dehydrogenase: Sardh (4805367).
* D-Mannose 6-phosphate <=> 3-Deoxy-D-glycero-D-galacto-non-2-ulopyranosonate 9-phosphate. Phosphoenolpyruvate + D-Mannose 6-phosphate + H2O <=> 3-Deoxy-D-glycero-D-galacto-non-2-ulopyranosonate 9-phosphate + Orthophosphate (R11439, EC 2.5.1.132). Catalysed by sialic acid synthase: NANS.
* 3-Deoxy-D-glycero-D-galacto-non-2-ulopyranosonate <=> CMP-3-deoxy-D-glycero-D-galacto-non-2-ulopyranosonate. CTP + 3-Deoxy-D-glycero-D-galacto-non-2-ulopyranosonate <=> Diphosphate + CMP-3-deoxy-D-glycero-D-galacto-non-2-ulopyranosonate (R11441, EC 2.7.7.92). Catalysed by N-acylneuraminate/3-deoxy-D-glycero-D-galacto-nononate cytidylyltransferase: Csas.
* UDP-glucuronate <=> UDP-D-xylose. UDP-glucuronate <=> UDP-D-xylose + CO2 (R01384, EC 4.1.1.35). Catalysed by UDP-glucuronate decarboxylase: Uxs (4814160).
* myo-Inositol <=> D-Glucuronate. myo-Inositol + Oxygen <=> D-Glucuronate + H2O (R01184, EC 1.13.99.1). Catalysed by inositol oxygenase: Miox (6900443).
* N-Acetyl-D-glucosamine <=> N-Acetyl-D-glucosamine 6-phosphate. ATP + N-Acetyl-D-glucosamine <=> ADP + N-Acetyl-D-glucosamine 6-phosphate (R01201, EC 2.7.1.59). Catalysed by N-acetylglucosamine kinase: Nagk (4801525).
* N-Acylsphingosine <=> Glucosylceramide. UDP-glucose + N-Acylsphingosine <=> UDP + Glucosylceramide (R01497, EC 2.4.1.80). Catalysed by ceramide glucosyltransferase: GlcT (4805276).
* Betaine aldehyde <=> Betaine. Betaine aldehyde + NAD+ + H2O <=> Betaine + NADH + 2 H+ (R02565, EC 1.2.1.8). Catalysed by aldehyde dehydrogenase family 7 member A1: Aldh7A1.
* Betaine aldehyde <=> Betaine. Betaine aldehyde + NADP+ + H2O <=> Betaine + NADPH + 2 H+ (R02566, EC 1.2.1.8). Catalysed by aldehyde dehydrogenase family 7 member A1: Aldh7A1.
* Lactosylceramide <=> Globotriaosylceramide. UDP-D-galactose + Lactosylceramide <=> UDP + Globotriaosylceramide (R05960, EC 2.4.1.228). Catalysed by lactosylceramide 4-alpha-galactosyltransferase: 26532247, 4816947, 6903067.
* Lc3Cer <=> Lc4Cer. UDP-D-galactose + Lc3Cer <=> UDP + Lc4Cer (R06006, EC 2.4.1.86). Catalysed by beta-1,3-galactosyltransferase 1: 6902482.
* Hexadecanoic acid <=> Palmitoyl-CoA. ATP + Hexadecanoic acid + CoA <=> AMP + Palmitoyl-CoA + Diphosphate (R01280, EC 6.2.1.3). Catalysed by long-chain-fatty-acid---CoA ligase: Acsl (4805056), 4813535; long-chain-fatty-acid---CoA ligase: hll (4816301), bgm (4816403).
* Ubiquinone + NADH + H+ => Ubiquinol + NAD+. Ubiquinone + NADH + H+ + 4 H+ <=> Ubiquinol + NAD+ + 4 H+ (R11945, EC 7.1.1.2). Catalysed by NADH-ubiquinone oxidoreductase chain 2: 117185108, 26532037; NADH-ubiquinone oxidoreductase chain 6: 117185115; NADH dehydrogenase (ubiquinone) Fe-S protein 1: ND-75 (4814404); NADH dehydrogenase (ubiquinone) Fe-S protein 2: ND-49 (6899378); NADH dehydrogenase (ubiquinone) Fe-S protein 3: ND-30 (4812211); NADH dehydrogenase (ubiquinone) Fe-S protein 8: ND-23 (4802317); NADH dehydrogenase (ubiquinone) flavoprotein 1: ND-51L1 (15382901), ND-51L2 (4803358), ND-51 (4817872); NADH dehydrogenase (ubiquinone) flavoprotein 2: ND-24L (4813299), ND-24 (4814923).
* Ubiquinone + Succinate <=> Ubiquinol + Fumarate (R13223, EC 1.3.5.1). Catalysed by succinate dehydrogenase (ubiquinone) flavoprotein subunit: SdhA, SdhAL; succinate dehydrogenase (ubiquinone) iron-sulfur subunit: SdhB, SdhBL.
* D-Ribose 5-phosphate <=> 5-Phospho-alpha-D-ribose 1-diphosphate. ATP + D-Ribose 5-phosphate <=> AMP + 5-Phospho-alpha-D-ribose 1-diphosphate (R01049, EC 2.7.6.1). Catalysed by ribose-phosphate pyrophosphokinase: Prps (4812685).
* (Glc)3 (GlcNAc)2 (Man)9 (PP-Dol)1 + Protein asparagine <=> Dolichyl diphosphate + (Glc)3 (GlcNAc)2 (Man)9 (Asn)1. Protein asparagine + G00008 <=> Dolichyl diphosphate + G00009 (R05976, EC 2.4.99.18). Catalysed by dolichyl-diphosphooligosaccharide---protein glycosyltransferase subunit 4: 6898510; dolichyl-diphosphooligosaccharide---protein glycosyltransferase: Stt3A (6901076), Stt3B (6904085); dolichyl-diphosphooligosaccharide---protein glycosyltransferase subunit 1 (ribophorin I): 117184007; dolichyl-diphosphooligosaccharide---protein glycosyltransferase subunit 2 (ribophorin II): OstDelta (6898901); dolichyl-diphosphooligosaccharide---protein glycosyltransferase subunit DAD1/OST2: Dad1 (4817967); dolichyl-diphosphooligosaccharide---protein glycosyltransferase subunit DDOST/WBP1: Ost48 (4814927).
* ADP + Orthophosphate <=> ATP + H2O. ATP + H2O <=> ADP + Orthophosphate (R00086, EC 3.6.1.15). Catalysed by nucleoside-triphosphatase: 4813097.
* Malonyl-[acyl-carrier protein] + Hexadecanoyl-[acp] <=> 3-Oxostearoyl-[acp]. Hexadecanoyl-[acp] + Malonyl-[acyl-carrier protein] <=> 3-Oxostearoyl-[acp] + Acyl-carrier protein + CO2 (R07762, EC 2.3.1.179, 2.3.1.199). Catalysed by 3-oxoacyl-[acyl-carrier-protein] synthase II: 6897174; elongation of very long chain fatty acids protein 6: Baldspot (4812680).
* Tetradecanoyl-[acp] <=> Tetradecanoic acid. Tetradecanoyl-[acp] + H2O <=> Acyl-carrier protein + Tetradecanoic acid (R08159, EC 3.1.2.14). Catalysed by fatty acid synthase, animal type: FASN1, FASN2, FASN3.
* Hexadecanoyl-[acp] <=> Hexadecanoic acid. Hexadecanoyl-[acp] + H2O <=> Acyl-carrier protein + Hexadecanoic acid (R01706, EC 2.3.1.85). Catalysed by fatty acid synthase, animal type: FASN1, FASN2, FASN3.
* Hexadecanoic acid <=> Palmitoyl-CoA. Palmitoyl-CoA + H2O <=> CoA + Hexadecanoic acid (R01274, EC 3.1.2.22). Catalysed by palmitoyl-protein thioesterase: Ppt1 (4815256), Ppt2 (4817466).
* Palmitoyl-CoA + Retinol <=> CoA + Retinyl palmitate (R02367, EC 2.3.1.76). Catalysed by diacylglycerol O-acyltransferase 1: mdy.
* Retinol <=> Retinal. Retinol + NAD+ <=> Retinal + NADH + H+ (R02124, EC 1.1.1.1, 1.1.1.105). Catalysed by alcohol dehydrogenase: Adh (4818070); S-(hydroxymethyl)glutathione dehydrogenase / alcohol dehydrogenase: Fdh (4803114); all-trans-retinol dehydrogenase (NAD+): Ldsdh1 (4815761), 4817365, firl (4817754), 4818198.
* Links Retinol and Retinyl ester. Acyl-CoA + Retinol <=> CoA + Retinyl ester (R02366, EC 2.3.1.76). Catalysed by diacylglycerol O-acyltransferase 1: mdy.
* 11-cis-Retinol <=> 11-cis-Retinyl palmitate. Palmitoyl-CoA + 11-cis-Retinol <=> CoA + 11-cis-Retinyl palmitate (R08381, EC 2.3.1.76). Catalysed by diacylglycerol O-acyltransferase 1: mdy.
* Retinol <=> Retinal. Retinol + NADP+ <=> Retinal + NADPH + H+ (R08379, EC 1.1.1.300). Catalysed by dehydrogenase/reductase SDR family member 4: Dhrs4 (4814162); retinol dehydrogenase 12: 4804897; retinol dehydrogenase 13: Rdh1 (4804123).
* CoA <=> Acyl-carrier protein. CoA + Apo-[acyl-carrier protein] <=> Adenosine 3',5'-bisphosphate + Acyl-carrier protein (R01625, EC 2.7.8.-). Catalysed by 4'-phosphopantetheinyl transferase: 4813248.
* Malonyl-CoA <=> Very-long-chain 3-oxoacyl-CoA. Very-long-chain acyl-CoA + Malonyl-CoA <=> Very-long-chain 3-oxoacyl-CoA + CO2 + CoA (R10825, EC 2.3.1.199). Catalysed by elongation of very long chain fatty acids protein 6: Baldspot; elongation of very long chain fatty acids protein 4: 4801488, 6900500; elongation of very long chain fatty acids protein 7: sit (4800613), 4801489, Elovl7 (4802014), 4802729, 4802730.
* Acetoacetyl-CoA <=> Acetoacetate. Succinyl-CoA + Acetoacetate <=> Succinate + Acetoacetyl-CoA (R00410, EC 2.8.3.5). Catalysed by 3-oxoacid CoA-transferase: SCOT (4813052).
* Cholesterol <=> 7-Dehydrocholesterol. Cholesterol + Oxygen + NADH + H+ <=> 7-Dehydrocholesterol + NAD+ + 2 H2O (R11007, EC 1.14.19.21). Catalysed by cholesterol 7-desaturase: nvd (26533291).
* Cholesterol <=> 7-Dehydrocholesterol. Cholesterol + Oxygen + NADPH + H+ <=> 7-Dehydrocholesterol + NADP+ + 2 H2O (R11008, EC 1.14.19.21). Catalysed by cholesterol 7-desaturase: nvd.
* Carnosine <=> beta-Alanyl-N(pi)-methyl-L-histidine. S-Adenosyl-L-methionine + Carnosine <=> S-Adenosyl-L-homocysteine + beta-Alanyl-N(pi)-methyl-L-histidine (R02144, EC 2.1.1.22). Catalysed by carnosine N-methyltransferase: 4816063.
* beta-Alanine <=> Carnosine. Carnosine + H2O <=> beta-Alanine + L-Histidine (R01166, EC 3.4.13.18). Catalysed by cytosolic nonspecific dipeptidase: 4803334, 6900685, 6903574, 6903577.
